Cardiolipin Biosynthesis CL(i-12:0/18:2(9Z,11Z)/i-12:0/a-13:0) (SMP0049231, PW050139)

Organism: Homo sapiens
Category: Disease

Description
Cardiolipin (CL) is an important component of the inner mitochondrial membrane where it constitutes about 20% of the total lipid composition. It is essential for the optimal function of numerous enzymes that are involved in mitochondrial energy metabolism. (Wikipedia) Cardiolipin biosynthesis occurs mainly in the mitochondria, but there also exists an alternative synthesis route for CDP-diacylglycerol that takes place in the endoplasmic reticulum. This second route may supplement this pathway. All membrane-localized enzymes are coloured dark green in the image. First, dihydroxyacetone phosphate (or glycerone phosphate) from glycolysis is used by the cytosolic enzyme glycerol-3-phosphate dehydrogenase [NAD(+)] to synthesize sn-glycerol 3-phosphate. Second, the mitochondrial outer membrane enzyme glycerol-3-phosphate acyltransferase esterifies an acyl-group to the sn-1 position of sn-glycerol 3-phosphate to form 1-acyl-sn-glycerol 3-phosphate (lysophosphatidic acid or LPA). Third, the enzyme 1-acyl-sn-glycerol-3-phosphate acyltransferase converts LPA into phosphatidic acid (PA or 1,2-diacyl-sn-glycerol 3-phosphate) by esterifying an acyl-group to the sn-2 position of the glycerol backbone. PA is then transferred to the inner mitochondrial membrane to continue cardiolipin synthesis. Fourth, magnesium-dependent phosphatidate cytidylyltransferase catalyzes the conversion of PA into CDP-diacylglycerol. Fifth, CDP-diacylglycerol--glycerol-3-phosphate 3-phosphatidyltransferase synthesizes phosphatidylglycerophosphate (PGP). Sixth, phosphatidylglycerophosphatase and protein-tyrosine phosphatase dephosphorylates PGP to form phosphatidylglycerol (PG). Last, cardiolipin synthase catalyzes the synthesis of cardiolipin by transferring a phosphatidyl group from a second CDP-diacylglycerol to PG. It requires a divalent metal cation cofactor. Newly synthesized cardiolipins undergo remodeling, a process carried out by the enzyme tafazzin. A mutated tafazzin gene disrupts this post-synthetic remodeling and causes Barth syndrome (BTHS), an X-linked human disease (PMID: 16973164). BTHS patients seem to lack acyl specificity and consequently, many potential cardiolipin species can exist (PMID: 16226238).

Steps
1. NADH + Dihydroxyacetone phosphate + Hydrogen Ion => NAD + Glycerol 3-phosphate; catalysed by Glycerol-3-phosphate dehydrogenase [NAD(+)], cytoplasmic (GPD1)
2. Isododecanoyl-CoA + Glycerol 3-phosphate => Coenzyme A + LPA(i-12:0/0:0); catalysed by Glycerol-3-phosphate acyltransferase 1, mitochondrial (GPAM)
3. LPA(i-12:0/0:0) + (9Z,11Z)-Octadecadienoyl-CoA => Coenzyme A + PA(i-12:0/18:2(9Z,11Z)); catalysed by 1-acyl-sn-glycerol-3-phosphate acyltransferase epsilon (AGPAT5)
4. Cytidine triphosphate + PA(i-12:0/18:2(9Z,11Z)) => CDP-DG(i-12:0/18:2(9Z,11Z)) + Pyrophosphate; catalysed by Phosphatidate cytidylyltransferase 2 (CDS2); EC 2.7.7.41
5. CDP-DG(i-12:0/18:2(9Z,11Z)) + Glycerol 3-phosphate => Cytidine monophosphate + PGP(i-12:0/18:2(9Z,11Z)); catalysed by CDP-diacylglycerol--glycerol-3-phosphate 3-phosphatidyltransferase, mitochondrial (PGS1); EC 2.7.8.5
6. PGP(i-12:0/18:2(9Z,11Z)) + Water => PG(i-12:0/18:2(9Z,11Z)) + Phosphate; catalysed by Phosphatidylglycerophosphatase and protein-tyrosine phosphatase 1 (PTPMT1)
7. CDP-DG(i-12:0/a-13:0) + PG(i-12:0/18:2(9Z,11Z)) => Cytidine monophosphate + CL(i-12:0/18:2(9Z,11Z)/i-12:0/a-13:0); catalysed by Cardiolipin synthase (CRLS1)

Linked pathways
Glycolysis via Dihydroxyacetone phosphate

Proteins
Phosphatidate cytidylyltransferase 2 (CDS2, O95674); Cardiolipin synthase (CRLS1, Q9UJA2); CDP-diacylglycerol--glycerol-3-phosphate 3-phosphatidyltransferase, mitochondrial (PGS1, Q32NB8); Glycerol-3-phosphate acyltransferase 1, mitochondrial (GPAM, Q9HCL2); Glycerol-3-phosphate dehydrogenase [NAD(+)], cytoplasmic (GPD1, P21695); Phosphatidylglycerophosphatase and protein-tyrosine phosphatase 1 (PTPMT1, Q8WUK0); 1-acyl-sn-glycerol-3-phosphate acyltransferase epsilon (AGPAT5, Q9NUQ2)

Metabolites
(9Z,11Z)-Octadecadienoyl-CoA; CDP-DG(i-12:0/18:2(9Z,11Z)); CDP-DG(i-12:0/a-13:0); CL(i-12:0/18:2(9Z,11Z)/i-12:0/a-13:0); Coenzyme A; Cytidine monophosphate; Cytidine triphosphate; Dihydroxyacetone phosphate; Glycerol 3-phosphate; Hydrogen Ion; Isododecanoyl-CoA; LPA(i-12:0/0:0); NAD; NADH; PA(i-12:0/18:2(9Z,11Z)); PG(i-12:0/18:2(9Z,11Z)); PGP(i-12:0/18:2(9Z,11Z)); Phosphate; Pyrophosphate; Water

References
PMID 16678169, PMID 21173190, PMID 22409430, PMID 18238778, PMID 16460752, PMID 24549054, PMID 7772607, PMID 14702039, PMID 17974005